One subsystem of 371601.0 (lanl/friendlyNets), a genome-scale metabolic model of Bacteroides xylanisolvens: 3 reactions.
The model file names no subsystems; reactions are grouped by the subsystem or pathway that their identifiers have in BiGG, VMH, KEGG or MetaCyc, so a group may be only a fragment of its pathway.

1. GTP cyclohydrolase IV, EC 3.5.4.39
   H2O + GTP => PPi + Formate + 2 H+ + (4R)-4-[(S)-(2-amino-4-oxo-3,4,7,8-tetrahydropteridin-6-yl)(hydroxy)methyl]-1,3,2-dioxaphospholan-2-olate 2-oxide  (cytosol)

2. 7,8-dihydroneopterin 2',3'-cyclic phosphate 2'-phosphodiesterase
   (4R)-4-[(S)-(2-amino-4-oxo-3,4,7,8-tetrahydropteridin-6-yl)(hydroxy)methyl]-1,3,2-dioxaphospholan-2-olate 2-oxide + H2O => (1S,2R)-1-(2-amino-4-oxo-3,4,7,8-tetrahydropteridin-6-yl)-1,3-dihydroxypropan-2-yl phosphate + H+  (cytosol)

3. RXN-12358, EC 3.6.1.-
   H2O + (1S,2R)-1-(2-amino-4-oxo-3,4,7,8-tetrahydropteridin-6-yl)-1,3-dihydroxypropan-2-yl phosphate => Phosphate + Dihydroneopterin  (cytosol)

Subsystem: 6-hydroxymethyl-dihydropterin diphosphate biosynthesis II (Methanocaldococcus)